One subsystem of Path2Models BMID000000141915, a genome-scale metabolic model of Lactobacillus plantarum (strain JDM1): 4 reactions and 1 gene.
The model assigns no subsystems; reactions are grouped by the KEGG pathway of their KEGG reaction, so a group may be only a fragment of its pathway. Arrows are two-way because the pipeline did not curate directions.

reaction | equation | compartment | EC | gene rule | PMID
R05657 | 1-phenanthrol + CH3-R <=> L-argininium(1+) + 1-methoxyphenanthrene | intracellular | 2.1.1.- | JDM1_2583 | -
R09180 | CH3-R + 1-Hydroxy-6-methoxypyrene <=> 1,6-Dimethoxypyrene + L-argininium(1+) | intracellular | 2.1.1.- | JDM1_2583 | -
R09177 | H(+) + S-adenosyl-L-homocysteine + 1-Methoxypyrene <=> S-adenosyl-L-methionine + 1-Hydroxypyrene | intracellular | 2.1.1.- | JDM1_2583 | -
Protocatechuate:oxygen 3,4-oxidoreductase (decyclizing) | 2 H(+) + 3-carboxy-cis,cis-muconate(3-) <=> 3,4-dihydroxybenzoate + dioxygen | intracellular | 1.13.11.3 | - | -

Subsystem: Polycyclic aromatic hydrocarbon degradation